Glycerophospholipid metabolism in Bacillus megaterium DSM319 (part 1 of 2)
Subsystem of AGORA 1.03 Bacillus megaterium DSM319, a genome-scale metabolic model of Bacillus megaterium DSM319. It holds 167 reactions and 36 genes.

reaction | equation | compartment | EC | gene rule | PMID
AIHPDCOATA: 14-methyl-hexa-decanoyl-ACP[acyl-carrier-protein] transferase | 14-methyl-hexa-decanoyl-ACP + CoA <-> acyl carrier protein + fa12coa,Anteiso-C17:0 CoA Anteisoheptadecanoyl-CoA | cytosol | - | g.2568.peg.3127 or g.2568.peg.4007 | -
2MBCOATA: 2-methylbutanoyl-CoA[acyl-carrier-protein] transferase | 2-methylbutanoyl-CoA(4-) + acyl carrier protein <-> 2-methylbutanoyl-ACP,2-methylbutyryl-ACP + CoA | cytosol | - | g.2568.peg.4007 or g.2568.peg.3127 | -
AIPDCOATA: 12-methyl-tetra-decanoyl-ACP[acyl-carrier-protein] transferase | 12-methyl-tetra-decanoyl-ACP + CoA <-> acyl carrier protein + fa4coa,Anteiso-C15:0 CoA Anteisopentadecanoyl-CoA | cytosol | - | g.2568.peg.3127 or g.2568.peg.4007 | -
IBCOATA: 2-methylpropionyl-CoA[acyl-carrier-protein] transferase | acyl carrier protein + isobutyryl-CoA(4-) <-> 2-methylpropionyl-ACP,isobutyryl-ACP + CoA | cytosol | - | g.2568.peg.3127 or g.2568.peg.4007 | -
IHDCOATA: 14-methyl-pentadecanoyl-ACP[acyl-carrier-protein] transferase | 14-methyl-pentadecanoyl-ACP + CoA <-> acyl carrier protein + fa6coa,Iso-C16:0 CoA Isohexadecanoyl-CoA | cytosol | - | g.2568.peg.4007 or g.2568.peg.3127 | -
IHPDCOATA: 15-methyl-hexa-decanoyl-ACP[acyl-carrier-protein] transferase | 15-methyl-hexa-decanoyl-ACP + CoA <-> acyl carrier protein + fa11coa, Iso-C17:0 CoA Isoheptadecanoyl-CoA | cytosol | - | g.2568.peg.3127 or g.2568.peg.4007 | -
IPDCOATA: 13-methyl-tetra-decanoyl-ACP[acyl-carrier-protein] transferase | 13-methyl-tetra-decanoyl-ACP + CoA <-> acyl carrier protein + fa3coa,Iso-C15:0 CoA Isopentadecanoyl-CoA | cytosol | - | g.2568.peg.3127 or g.2568.peg.4007 | -
ITDCOATA: 12-methyl-tridecanoyl-ACP[acyl-carrier-protein] transferase | 12-methyl-tridecanoyl-ACP + CoA <-> acyl carrier protein + fa1coa,Iso-C14:0 CoA Isotetradecanoyl-CoA | cytosol | - | g.2568.peg.4007 or g.2568.peg.3127 | -
IVCOATA: 3-methylbutanoyl-CoA[acyl-carrier-protein] transferase | acyl carrier protein + Isovaleryl-CoA <-> 3-methylbutanoyl-ACP,isovaleryl-ACP + CoA | cytosol | - | g.2568.peg.3127 or g.2568.peg.4007 | -
PMTCOATA: hexadecanoyl-ACP[acyl-carrier-protein] transferase | CoA + Palmitoyl-ACP (n-C16:0ACP) <-> acyl carrier protein + Palmitoyl-CoA (n-C16:0CoA) | cytosol | - | g.2568.peg.3127 or g.2568.peg.4007 | -
STCOATA: stearyl-ACP[acyl-carrier-protein] transferase | CoA + Octadecanoyl-ACP (n-C18:0ACP) <-> acyl carrier protein + Stearoyl-CoA (n-C18:0CoA) | cytosol | - | g.2568.peg.4007 or g.2568.peg.3127 | -
TDCOATA: tetradecanoyl-ACP[acyl-carrier-protein] transferase | CoA + Myristoyl-ACP (n-C14:0ACP) <-> acyl carrier protein + Tetradecanoyl-CoA (n-C14:0CoA) | cytosol | - | g.2568.peg.4007 or g.2568.peg.3127 | -
ACOAAGPAT140: myristoyl-1-acylglycerol-3-phosphate O-acyltransferase | 1-tetradecanoyl-sn-glycerol 3-phosphate + Tetradecanoyl-CoA (n-C14:0CoA) -> CoA + 1,2-ditetradecanoyl-sn-glycerol 3-phosphate | cytosol | - | g.2568.peg.1306 or g.2568.peg.3456 | -
DASYN140: CDP-diacylglycerol synthetase (n-C14:0) | CTP + H+ + 1,2-ditetradecanoyl-sn-glycerol 3-phosphate -> CDP-1,2-ditetradecanoylglycerol + Diphosphate | cytosol | 2.7.7.41 | g.2568.peg.3134 | -
PGSA140: Phosphatidylglycerol synthase (n-C14:0) | CDP-1,2-ditetradecanoylglycerol + Glycerol 3-phosphate -> CMP + H+ + Phosphatidylglycerophosphate (ditetradecanoyl, n-C14:0) | cytosol | - | g.2568.peg.3777 | -
PSSA140: Phosphatidylserine syntase (n-C14:0) | CDP-1,2-ditetradecanoylglycerol + L-serine -> CMP + H+ + phosphatidylserine (ditetradecanoyl, n-C14:0) | cytosol | - | g.2568.peg.3230 or g.2568.peg.1368 | -
PSD140: Phosphatidylserine decarboxylase (n-C14:0) | H+ + phosphatidylserine (ditetradecanoyl, n-C14:0) -> CO2 + phosphatidylethanolamine (ditetradecanoyl, n-C14:0) | cytosol | - | g.2568.peg.3587 | -
ACOAAGPAT180: stearoyl-1-acylglycerol-3-phosphate O-acyltransferase | 1-octadecanoyl-sn-glycerol 3-phosphate + Stearoyl-CoA (n-C18:0CoA) -> CoA + 1,2-dioctadecanoyl-sn-glycerol 3-phosphate | cytosol | - | g.2568.peg.1306 or g.2568.peg.3456 | -
DASYN180: CDP-diacylglycerol synthetase (n-C18:0) | CTP + H+ + 1,2-dioctadecanoyl-sn-glycerol 3-phosphate -> CDP-1,2-dioctadecanoylglycerol + Diphosphate | cytosol | 2.7.7.41 | g.2568.peg.3134 | -
PGSA180: Phosphatidylglycerol synthase (n-C18:0) | CDP-1,2-dioctadecanoylglycerol + Glycerol 3-phosphate -> CMP + H+ + Phosphatidylglycerophosphate (dioctadecanoyl, n-C18:0) | cytosol | 2.7.8.5 | g.2568.peg.3777 | -
PGPP180: phosphatidylglycerol phosphate phosphatase (n-C18:0) | H2O + Phosphatidylglycerophosphate (dioctadecanoyl, n-C18:0) -> Phosphatidylglycerol (dioctadecanoyl, n-C18:0) + phosphate | cytosol | 3.1.3.27 | unknown gene | -
CLPNS180: stearoyl-cardiolipin synthase | 2 Phosphatidylglycerol (dioctadecanoyl, n-C18:0) <-> cardiolipin (tetraoctadecanoyl, n-C18:0) + Glycerol | cytosol | - | g.2568.peg.1915 or g.2568.peg.3202 or g.2568.peg.4568 or g.2568.peg.4158 or g.2568.peg.889 | -
CLPNS140: myristoyl-cardiolipin synthase | 2 Phosphatidylglycerol (ditetradecanoyl, n-C14:0) <-> cardiolipin (tetratetradecanoyl, n-C14:0) + Glycerol | cytosol | - | g.2568.peg.4568 or g.2568.peg.3202 or g.2568.peg.1915 or g.2568.peg.4158 or g.2568.peg.889 | -
CLPNS160: palmitoyl-cardiolipin synthase | 2 Phosphatidylglycerol (dihexadecanoyl, n-C16:0) <-> cardiolipin (tetrahexadecanoyl, n-C16:0) + Glycerol | cytosol | - | g.2568.peg.4158 or g.2568.peg.1915 or g.2568.peg.3202 or g.2568.peg.4568 or g.2568.peg.889 | -
CLPNSAI15: anteisopentadecanoyl-cardiolipin synthase | 2 Phosphatidylglycerol (12-methyl-tetradecanoyl, anteiso-C15) <-> cardiolipin (12-methyl-tetradecanoyl, anteiso-C15) + Glycerol | cytosol | - | g.2568.peg.889 or g.2568.peg.1915 or g.2568.peg.4568 or g.2568.peg.3202 or g.2568.peg.4158 | -
CLPNSAI17: anteisoheptadecanoyl-cardiolipin synthase | 2 Phosphatidylglycerol (14-methyl-hexadecanoyl, anteiso-C17) <-> cardiolipin (14-methyl-hexadecanoyl, anteiso-C17) + Glycerol | cytosol | - | g.2568.peg.4158 or g.2568.peg.1915 or g.2568.peg.4568 or g.2568.peg.3202 or g.2568.peg.889 | -
CLPNSI14: isotetradecanoyl-cardiolipin synthase | 2 Phosphatidylglycerol (12-methyltridecanoyl, iso-C14) <-> cardiolipin (12-methyl-tridecanoyl, iso-C14) + Glycerol | cytosol | - | g.2568.peg.889 or g.2568.peg.4158 or g.2568.peg.4568 or g.2568.peg.3202 or g.2568.peg.1915 | -
CLPNSI15: isopentadecanoyl-cardiolipin synthase | 2 Phosphatidylglycerol (13-methyltetradecanoyl, iso-C15) <-> cardiolipin (13-methyl-tetradecanoyl, iso-C15) + Glycerol | cytosol | - | g.2568.peg.4158 or g.2568.peg.4568 or g.2568.peg.3202 or g.2568.peg.1915 or g.2568.peg.889 | -
CLPNSI16: isohexadecanoyl-cardiolipin synthase | 2 Phosphatidylglycerol (14-methylpentadecanoyl, iso-C16) <-> cardiolipin (14-methyl-pentadecanoyl, iso-C16) + Glycerol | cytosol | - | g.2568.peg.4158 or g.2568.peg.4568 or g.2568.peg.3202 or g.2568.peg.1915 or g.2568.peg.889 | -
CLPNSI17: isoheptadecanoyl-cardiolipin synthase | 2 Phosphatidylglycerol (15-methyl-hexadecanoyl, iso-C17) <-> cardiolipin (15-methyl-hexadecanoyl, iso-C17) + Glycerol | cytosol | - | g.2568.peg.889 or g.2568.peg.4158 or g.2568.peg.3202 or g.2568.peg.4568 or g.2568.peg.1915 | -
GLYK: Glycerol Kinase | ATP + Glycerol -> ADP + Glycerol 3-phosphate + H+ | cytosol | 2.7.1.30 | g.2568.peg.4254 | -
G3PAT120: glycerol-3-phosphate acyltransferase (C12:0) | Dodecanoyl-ACP (n-C12:0ACP) + Glycerol 3-phosphate -> 1-acyl-sn-glycerol 3-phosphate(2-) + acyl carrier protein | cytosol | 2.3.1.15 | (g.2568.peg.3013 or g.2568.peg.3381) and (g.2568.peg.1595 or g.2568.peg.1918) | -
AGPAT120: 1-tetradecanoyl-sn-glycerol 3-phosphate O-acyltransferase (n-C12:0) | 1-acyl-sn-glycerol 3-phosphate(2-) + Dodecanoyl-ACP (n-C12:0ACP) -> acyl carrier protein + 1,2-didodecanoyl-sn-glycerol 3-phosphate | cytosol | 2.3.1.51 | g.2568.peg.3456 or g.2568.peg.1306 | -
DASYN120: CDP-diacylglycerol synthetase (n-C12:0) | CTP + H+ + 1,2-didodecanoyl-sn-glycerol 3-phosphate -> CDP-1,2-didodecanoylglycerol + Diphosphate | cytosol | 2.7.7.41 | g.2568.peg.3134 | -
PGSA120: Phosphatidylglycerol synthase (n-C12:0) | CDP-1,2-didodecanoylglycerol + Glycerol 3-phosphate -> CMP + H+ + Phosphatidylglycerophosphate (didodecanoyl, n-C12:0) | cytosol | 2.7.8.5 | g.2568.peg.3777 | -
PSSA120: Phosphatidylserine syntase (n-C12:0) | CDP-1,2-didodecanoylglycerol + L-serine -> CMP + H+ + phosphatidylserine (didodecanoyl, n-C12:0) | cytosol | 2.7.8.8 | g.2568.peg.3230 or g.2568.peg.1368 | -
PSD120: Phosphatidylserine decarboxylase (n-C12:0) | H+ + phosphatidylserine (didodecanoyl, n-C12:0) -> CO2 + phosphatidylethanolamine (didodecanoyl, n-C12:0) | cytosol | 4.1.1.65 | g.2568.peg.3587 | -
LPLIPAL1A120: Lysophospholipase L1 (2-acylglycerophosphotidate, n-C12:0) | 1-acyl-sn-glycerol 3-phosphate(2-) + H2O -> laurate + Glycerol 3-phosphate + H+ | cytosol | - | g.2568.peg.1699 or g.2568.peg.4895 | -
G3PAT140: glycerol-3-phosphate acyltransferase (C14:0) | Glycerol 3-phosphate + Myristoyl-ACP (n-C14:0ACP) -> 1-tetradecanoyl-sn-glycerol 3-phosphate + acyl carrier protein | cytosol | 2.3.1.15 | (g.2568.peg.1918 or g.2568.peg.1595) and (g.2568.peg.3013 or g.2568.peg.3381) | -
AGPAT140: 1-tetradecanoyl-sn-glycerol 3-phosphate O-acyltransferase (n-C14:0) | 1-tetradecanoyl-sn-glycerol 3-phosphate + Myristoyl-ACP (n-C14:0ACP) -> acyl carrier protein + 1,2-ditetradecanoyl-sn-glycerol 3-phosphate | cytosol | 2.3.1.51 | g.2568.peg.3456 or g.2568.peg.1306 | -
LPLIPAL1A140: Lysophospholipase L1 (2-acylglycerophosphotidate, n-C14:0) | 1-tetradecanoyl-sn-glycerol 3-phosphate + H2O -> Glycerol 3-phosphate + H+ + tetradecanoate (n-C14:0) | cytosol | - | g.2568.peg.1699 or g.2568.peg.4895 | -
G3PAT141: glycerol-3-phosphate acyltransferase (C14:1) | Glycerol 3-phosphate + cis-tetradec-7-enoyl-[acyl-carrier protein] (n-C14:1) -> 1-tetradec-7-enoyl-sn-glycerol 3-phosphate + acyl carrier protein | cytosol | 2.3.1.15 | (g.2568.peg.3381 or g.2568.peg.3013) and (g.2568.peg.1595 or g.2568.peg.1918) | -
AGPAT141: 1-tetradec-7-enoyl-sn-glycerol 3-phosphate O-acyltransferase (n-C14:1) | 1-tetradec-7-enoyl-sn-glycerol 3-phosphate + cis-tetradec-7-enoyl-[acyl-carrier protein] (n-C14:1) -> acyl carrier protein + 1,2-ditetradec-7-enoyl-sn-glycerol 3-phosphate | cytosol | 2.3.1.51 | g.2568.peg.1306 or g.2568.peg.3456 | -
DASYN141: CDP-diacylglycerol synthetase (n-C14:1) | CTP + H+ + 1,2-ditetradec-7-enoyl-sn-glycerol 3-phosphate -> CDP-1,2-ditetradec-7-enoylglycerol + Diphosphate | cytosol | 2.7.7.41 | g.2568.peg.3134 | -
PGSA141: Phosphatidylglycerol synthase (n-C14:1) | CDP-1,2-ditetradec-7-enoylglycerol + Glycerol 3-phosphate -> CMP + H+ + Phosphatidylglycerophosphate (ditetradec-7-enoyl, n-C14:1) | cytosol | - | g.2568.peg.3777 | -
PSSA141: Phosphatidylserine syntase (n-C14:1) | CDP-1,2-ditetradec-7-enoylglycerol + L-serine -> CMP + H+ + phosphatidylserine (ditetradec-7-enoyl, n-C14:1) | cytosol | - | g.2568.peg.3230 or g.2568.peg.1368 | -
PSD141: Phosphatidylserine decarboxylase (n-C14:1) | H+ + phosphatidylserine (ditetradec-7-enoyl, n-C14:1) -> CO2 + phosphatidylethanolamine (ditetradec-7-enoyl, n-C14:1) | cytosol | - | g.2568.peg.3587 | -
LPLIPAL1A141: Lysophospholipase L1 (2-acylglycerophosphotidate, n-C14:1) | 1-tetradec-7-enoyl-sn-glycerol 3-phosphate + H2O -> Glycerol 3-phosphate + H+ + tetradecenoate (n-C14:1) | cytosol | - | g.2568.peg.4895 or g.2568.peg.1699 | -
G3PAT160: glycerol-3-phosphate acyltransferase (C16:0) | Glycerol 3-phosphate + Palmitoyl-ACP (n-C16:0ACP) -> 1-hexadecanoyl-sn-glycerol 3-phosphate + acyl carrier protein | cytosol | 2.3.1.15 | (g.2568.peg.3381 or g.2568.peg.3013) and (g.2568.peg.1918 or g.2568.peg.1595) | -
ACOAAGPAT160: palmitoyl-1-acylglycerol-3-phosphate O-acyltransferase | 1-hexadecanoyl-sn-glycerol 3-phosphate + Palmitoyl-CoA (n-C16:0CoA) -> CoA + 1,2-dihexadecanoyl-sn-glycerol 3-phosphate | cytosol | - | g.2568.peg.3456 or g.2568.peg.1306 | -
DASYN160: CDP-diacylglycerol synthetase (n-C16:0) | CTP + H+ + 1,2-dihexadecanoyl-sn-glycerol 3-phosphate -> CDP-1,2-dihexadecanoylglycerol + Diphosphate | cytosol | 2.7.7.41 | g.2568.peg.3134 | -
PGSA160: Phosphatidylglycerol synthase (n-C16:0) | CDP-1,2-dihexadecanoylglycerol + Glycerol 3-phosphate -> CMP + H+ + Phosphatidylglycerophosphate (dihexadecanoyl, n-C16:0) | cytosol | 2.7.8.5 | g.2568.peg.3777 | -
PSSA160: Phosphatidylserine syntase (n-C16:0) | CDP-1,2-dihexadecanoylglycerol + L-serine -> CMP + H+ + phosphatidylserine (dihexadecanoyl, n-C16:0) | cytosol | 2.7.8.8 | g.2568.peg.3230 or g.2568.peg.1368 | -
PSD160: Phosphatidylserine decarboxylase (n-C16:0) | H+ + phosphatidylserine (dihexadecanoyl, n-C16:0) -> CO2 + phosphatidylethanolamine (dihexadecanoyl, n-C16:0) | cytosol | 4.1.1.65 | g.2568.peg.3587 | -
AGPAT160: 1-hexadecanoyl-sn-glycerol 3-phosphate O-acyltransferase (n-C16:0) | 1-hexadecanoyl-sn-glycerol 3-phosphate + Palmitoyl-ACP (n-C16:0ACP) -> acyl carrier protein + 1,2-dihexadecanoyl-sn-glycerol 3-phosphate | cytosol | 2.3.1.51 | g.2568.peg.1306 or g.2568.peg.3456 | -
LPLIPAL1A160: Lysophospholipase L1 (2-acylglycerophosphotidate, n-C16:0) | 1-hexadecanoyl-sn-glycerol 3-phosphate + H2O -> Glycerol 3-phosphate + H+ + Hexadecanoate (n-C16:0) | cytosol | - | g.2568.peg.1699 or g.2568.peg.4895 | -
G3PAT161: glycerol-3-phosphate acyltransferase (C16:1) | Glycerol 3-phosphate + cis-hexadec-9-enoyl-[acyl-carrier protein] (n-C16:1) -> 1-hexadec-9-enoyl-sn-glycerol 3-phosphate + acyl carrier protein | cytosol | 2.3.1.15 | (g.2568.peg.1595 or g.2568.peg.1918) and (g.2568.peg.3381 or g.2568.peg.3013) | -
AGPAT161: 1-hexadec-7-enoyl-sn-glycerol 3-phosphate O-acyltransferase (n-C16:1) | 1-hexadec-9-enoyl-sn-glycerol 3-phosphate + cis-hexadec-9-enoyl-[acyl-carrier protein] (n-C16:1) -> acyl carrier protein + 1,2-dihexadec-9-enoyl-sn-glycerol 3-phosphate | cytosol | 2.3.1.51 | g.2568.peg.3456 or g.2568.peg.1306 | -
DASYN161: CDP-diacylglycerol synthetase (n-C16:1) | CTP + H+ + 1,2-dihexadec-9-enoyl-sn-glycerol 3-phosphate -> CDP-1,2-dihexadec-9-enoylglycerol + Diphosphate | cytosol | 2.7.7.41 | g.2568.peg.3134 | -
PGSA161: Phosphatidylglycerol synthase (n-C16:1) | CDP-1,2-dihexadec-9-enoylglycerol + Glycerol 3-phosphate -> CMP + H+ + Phosphatidylglycerophosphate (dihexadec-9-enoyl, n-C16:1) | cytosol | 2.7.8.5 | g.2568.peg.3777 | -
PSSA161: Phosphatidylserine syntase (n-C16:1) | CDP-1,2-dihexadec-9-enoylglycerol + L-serine -> CMP + H+ + phosphatidylserine (dihexadec-9-enoyl, n-C16:1) | cytosol | 2.7.8.8 | g.2568.peg.3230 or g.2568.peg.1368 | -
PSD161: Phosphatidylserine decarboxylase (n-C16:1) | H+ + phosphatidylserine (dihexadec-9-enoyl, n-C16:1) -> CO2 + phosphatidylethanolamine (dihexadec-9enoyl, n-C16:1) | cytosol | 4.1.1.65 | g.2568.peg.3587 | -
LPLIPAL1A161: Lysophospholipase L1 (2-acylglycerophosphotidate, n-C16:1) | 1-hexadec-9-enoyl-sn-glycerol 3-phosphate + H2O -> Glycerol 3-phosphate + H+ + Hexadecenoate (n-C16:1) | cytosol | - | g.2568.peg.1699 or g.2568.peg.4895 | -
G3PAT180: glycerol-3-phosphate acyltransferase (C18:0) | Glycerol 3-phosphate + Octadecanoyl-ACP (n-C18:0ACP) -> 1-octadecanoyl-sn-glycerol 3-phosphate + acyl carrier protein | cytosol | 2.3.1.15 | (g.2568.peg.3013 or g.2568.peg.3381) and (g.2568.peg.1595 or g.2568.peg.1918) | -
AGPAT180: 1-octadecanoyl-sn-glycerol 3-phosphate O-acyltransferase (n-C18:0) | 1-octadecanoyl-sn-glycerol 3-phosphate + Octadecanoyl-ACP (n-C18:0ACP) -> acyl carrier protein + 1,2-dioctadecanoyl-sn-glycerol 3-phosphate | cytosol | 2.3.1.51 | g.2568.peg.3456 or g.2568.peg.1306 | -
LPLIPAL1A180: Lysophospholipase L1 (2-acylglycerophosphotidate, n-C18:0) | 1-octadecanoyl-sn-glycerol 3-phosphate + H2O -> Glycerol 3-phosphate + H+ + octadecanoate (n-C18:0) | cytosol | - | g.2568.peg.1699 or g.2568.peg.4895 | -
G3PAT181: glycerol-3-phosphate acyltransferase (C18:1) | Glycerol 3-phosphate + cis-octadec-11-enoyl-[acyl-carrier protein] (n-C18:1) -> 1-octadec-11-enoyl-sn-glycerol 3-phosphate + acyl carrier protein | cytosol | 2.3.1.15 | (g.2568.peg.1595 or g.2568.peg.1918) and (g.2568.peg.3013 or g.2568.peg.3381) | -
AGPAT181: 1-octadec-7-enoyl-sn-glycerol 3-phosphate O-acyltransferase (n-C18:1) | 1-octadec-11-enoyl-sn-glycerol 3-phosphate + cis-octadec-11-enoyl-[acyl-carrier protein] (n-C18:1) -> acyl carrier protein + 1,2-dioctadec-11-enoyl-sn-glycerol 3-phosphate | cytosol | 2.3.1.51 | g.2568.peg.3456 or g.2568.peg.1306 | -
DASYN181: CDP-diacylglycerol synthetase (n-C18:1) | CTP + H+ + 1,2-dioctadec-11-enoyl-sn-glycerol 3-phosphate -> CDP-1,2-dioctadec-11-enoylglycerol + Diphosphate | cytosol | 2.7.7.41 | g.2568.peg.3134 | -
PGSA181: Phosphatidylglycerol synthase (n-C18:1) | CDP-1,2-dioctadec-11-enoylglycerol + Glycerol 3-phosphate -> CMP + H+ + Phosphatidylglycerophosphate (dioctadec-11-enoyl, n-C18:1) | cytosol | 2.7.8.5 | g.2568.peg.3777 | -
PSSA181: Phosphatidylserine syntase (n-C18:1) | CDP-1,2-dioctadec-11-enoylglycerol + L-serine -> CMP + H+ + phosphatidylserine (dioctadec-11-enoyl, n-C18:1) | cytosol | 2.7.8.8 | g.2568.peg.3230 or g.2568.peg.1368 | -
PSD181: Phosphatidylserine decarboxylase (n-C18:1) | H+ + phosphatidylserine (dioctadec-11-enoyl, n-C18:1) -> CO2 + phosphatidylethanolamine (dioctadec-11-enoyl, n-C18:1) | cytosol | 4.1.1.65 | g.2568.peg.3587 | -
LPLIPAL1A181: Lysophospholipase L1 (2-acylglycerophosphotidate, n-C18:1) | 1-octadec-11-enoyl-sn-glycerol 3-phosphate + H2O -> Glycerol 3-phosphate + H+ + octadecenoate (n-C18:1) | cytosol | - | g.2568.peg.1699 or g.2568.peg.4895 | -
G3PATAI15: anteisopentadecanoyl-glycerol-3-phosphate O-acyltransferase | fa4coa,Anteiso-C15:0 CoA Anteisopentadecanoyl-CoA + Glycerol 3-phosphate + H+ -> 1-anteisopentadecanoyl-sn-glycerol 3-phosphate (12-methyl-tetradecanoyl, anteiso-C15) + CoA | cytosol | - | (g.2568.peg.3013 or g.2568.peg.3381) and (g.2568.peg.1595 or g.2568.peg.1918) | -
ACOAAGPATAI15: anteisopentadecanoyl-1-acylglycerol-3-phosphate O-acyltransferase | 1-anteisopentadecanoyl-sn-glycerol 3-phosphate (12-methyl-tetradecanoyl, anteiso-C15) + fa4coa,Anteiso-C15:0 CoA Anteisopentadecanoyl-CoA -> CoA + H+ + 1,2-dianteisopentadecanoyl-sn-glycerol 3-phosphate (12-methyl-tetradecanoyl, anteiso-C15) | cytosol | - | g.2568.peg.1306 or g.2568.peg.3456 | -
DASYNAI15: anteisopentadecanoyl-phosphatidate cytidylyltransferase | CTP + H+ + 1,2-dianteisopentadecanoyl-sn-glycerol 3-phosphate (12-methyl-tetradecanoyl, anteiso-C15) -> CDP-1,2-dianteisopentadecanoylglycerol (12-methyl-tetradecanoyl, anteiso-C15) + Diphosphate | cytosol | - | g.2568.peg.3134 | -
PGSAAI15: anteisopentadecanoyl-CDPdiacylglycerolsn-glycerol-3-phosphate 3-phosphatidyltransferase | CDP-1,2-dianteisopentadecanoylglycerol (12-methyl-tetradecanoyl, anteiso-C15) + Glycerol 3-phosphate -> CMP + H+ + Phosphatidylglycerophosphate (12-methyl-tetradecanoyl, anteiso-C15) | cytosol | - | g.2568.peg.3777 | -
PSSAAI15: anteisopentadecanoyl-CDPdiacylglycerol-serine O-phosphatidyltransferase | CDP-1,2-dianteisopentadecanoylglycerol (12-methyl-tetradecanoyl, anteiso-C15) + L-serine -> CMP + H+ + Phosphatidylserine (12-methyl-tetradecanoyl, anteiso-C15) | cytosol | - | g.2568.peg.3230 or g.2568.peg.1368 | -
PSDAI15: anteisopentadecanoyl-phosphatidylserine decarboxylase | H+ + Phosphatidylserine (12-methyl-tetradecanoyl, anteiso-C15) -> CO2 + Phosphatidylethanolamine (12-methyl-tetradecanoyl, anteiso-C15) | cytosol | - | g.2568.peg.3587 | -
G3PATAI17: anteisoheptadecanoyl-glycerol-3-phosphate O-acyltransferase | fa12coa,Anteiso-C17:0 CoA Anteisoheptadecanoyl-CoA + Glycerol 3-phosphate -> 1-anteisoheptadecanoyl-sn-glycerol 3-phosphate (14-methyl-hexadecanoyl, anteiso-C17) + CoA | cytosol | - | (g.2568.peg.1595 or g.2568.peg.1918) and (g.2568.peg.3013 or g.2568.peg.3381) | -
ACOAAGPATAI17: anteisoheptadecanoyl-1-acylglycerol-3-phosphate O-acyltransferase | 1-anteisoheptadecanoyl-sn-glycerol 3-phosphate (14-methyl-hexadecanoyl, anteiso-C17) + fa12coa,Anteiso-C17:0 CoA Anteisoheptadecanoyl-CoA -> CoA + 1,2-dianteisoheptadecanoyl-sn-glycerol 3-phosphate (14-methyl-hexadecanoyl, anteiso-C17) | cytosol | - | g.2568.peg.1306 or g.2568.peg.3456 | -
DASYNAI17: anteisoheptadecanoyl-phosphatidate cytidylyltransferase | CTP + H+ + 1,2-dianteisoheptadecanoyl-sn-glycerol 3-phosphate (14-methyl-hexadecanoyl, anteiso-C17) -> CDP-1,2-dianteisoheptadecanoylglycerol (14-methyl-hexadecanoyl, anteiso-C17) + Diphosphate | cytosol | - | g.2568.peg.3134 | -
PGSAAI17: anteisoheptadecanoyl-CDPdiacylglycerolsn-glycerol-3-phosphate 3-phosphatidyltransferase | CDP-1,2-dianteisoheptadecanoylglycerol (14-methyl-hexadecanoyl, anteiso-C17) + Glycerol 3-phosphate -> CMP + H+ + Phosphatidylglycerophosphate (14-methyl-hexadecanoyl, anteiso-C17) | cytosol | - | g.2568.peg.3777 | -
PGPPAI17: anteisoheptadecanoyl-Phosphatidylglycerophosphate phosphohydrolase | H2O + Phosphatidylglycerophosphate (14-methyl-hexadecanoyl, anteiso-C17) -> Phosphatidylglycerol (14-methyl-hexadecanoyl, anteiso-C17) + phosphate | cytosol | - | unknown gene | -
PSSAAI17: anteisoheptadecanoyl-CDPdiacylglycerol-serine O-phosphatidyltransferase | CDP-1,2-dianteisoheptadecanoylglycerol (14-methyl-hexadecanoyl, anteiso-C17) + L-serine -> CMP + H+ + Phosphatidylserine (14-methyl-hexadecanoyl, anteiso-C17) | cytosol | - | g.2568.peg.3230 or g.2568.peg.1368 | -